One subsystem of AGORA2 Alistipes nov ERR2221210, a genome-scale metabolic model of Alistipes nov ERR2221210, version 2.01: 5 reactions and 9 genes.

reaction | equation | compartment | EC | gene rule | PMID
glutamate racemase | D-Glutamate ⇌ L-glutamate | cytosol | 5.1.1.3 | ERR2221210.contigs.RAST.CDS.1915 | -
Glutamine Synthetase | ATP + L-glutamate + Ammonium → ADP + L-glutamine + H+ + phosphate | cytosol | 6.3.1.2 | ERR2221210.contigs.RAST.CDS.772 or ERR2221210.contigs.RAST.CDS.1839 | -
glutaminase | L-glutamine + H2O → L-glutamate + Ammonium | cytosol | 1.4.1.13, 1.4.7.1, 3.5.1.2, 3.5.1.38, 4.3.3.6, 6.3.4.2, 6.3.5.2, 6.3.5.4, 6.3.5.5 | ERR2221210.contigs.RAST.CDS.298 or (ERR2221210.contigs.RAST.CDS.988 or ERR2221210.contigs.RAST.CDS.735) | -
glutamate dehydrogenase (NADP) | L-glutamate + H2O + NADP+ ⇌ 2-Oxoglutarate + H+ + NADPH + Ammonium | cytosol | 1.4.1.4 | ERR2221210.contigs.RAST.CDS.112 | -
L-Glutamate:NADP+ oxidoreductase (transaminating) | 2 L-glutamate + NADP+ ⇌ 2-Oxoglutarate + L-glutamine + H+ + NADPH | cytosol | 1.4.1.13 | unknown gene and (ERR2221210.contigs.RAST.CDS.467 or ERR2221210.contigs.RAST.CDS.767) | -

Subsystem: Glutamate metabolism